Cardiolipin Biosynthesis CL(8:0/14:0/i-16:0/23:0) (SMP0230423)

Organism: Homo sapiens
Category: Metabolite Pathway / Metabolic

Summary:
Cardiolipin (CL) is an important component of the inner mitochondrial membrane where it constitutes about 20% of the total lipid composition. It is essential for the optimal function of numerous enzymes that are involved in mitochondrial energy metabolism (Wikipedia). Cardiolipin biosynthesis occurs mainly in the mitochondria, but there also exists an alternative synthesis route for CDP-diacylglycerol that takes place in the endoplasmic reticulum. This second route may supplement this pathway. All membrane-localized enzymes are coloured dark green in the image. First, dihydroxyacetone phosphate (or glycerone phosphate) from glycolysis is used by the cytosolic enzyme glycerol-3-phosphate dehydrogenase [NAD(+)] to synthesize sn-glycerol 3-phosphate. Second, the mitochondrial outer membrane enzyme glycerol-3-phosphate acyltransferase esterifies an acyl-group to the sn-1 position of sn-glycerol 3-phosphate to form 1-acyl-sn-glycerol 3-phosphate (lysophosphatidic acid or LPA). Third, the enzyme 1-acyl-sn-glycerol-3-phosphate acyltransferase converts LPA into phosphatidic acid (PA or 1,2-diacyl-sn-glycerol 3-phosphate) by esterifying an acyl-group to the sn-2 position of the glycerol backbone. PA is then transferred to the inner mitochondrial membrane to continue cardiolipin synthesis. Fourth, magnesium-dependent phosphatidate cytidylyltransferase catalyzes the conversion of PA into CDP-diacylglycerol. Fifth, CDP-diacylglycerol--glycerol-3-phosphate 3-phosphatidyltransferase synthesizes phosphatidylglycerophosphate (PGP). Sixth, phosphatidylglycerophosphatase and protein-tyrosine phosphatase dephosphorylates PGP to form phosphatidylglycerol (PG). Last, cardiolipin synthase catalyzes the synthesis of cardiolipin by transferring a phosphatidyl group from a second CDP-diacylglycerol to PG. It requires a divalent metal cation cofactor.

Reactions among these elements:
1. Dihydroxyacetone phosphate + NADH => Glycerol 3-phosphate + NAD; catalysed by Glycerol-3-phosphate dehydrogenase [NAD(+)], cytoplasmic (GPD1)
2. Octanoyl-CoA + Glycerol 3-phosphate => Coenzyme A + LysoPA(8:0/0:0); catalysed by Glycerol-3-phosphate acyltransferase (GPAM)
3. LysoPA(8:0/0:0) + Tetradecanoyl-CoA  => Coenzyme A + PA(8:0/14:0); catalysed by 1-Acyl-sn-glycerol-3-phosphate acyltransferase epsilon

Proteins:
Glycerol-3-phosphate dehydrogenase [NAD(+)], cytoplasmic (GPD1, P21695); 1-Acyl-sn-glycerol-3-phosphate acyltransferase epsilon (AGPAT5, Q9NUQ2); Phosphatidate cytidylyltransferase 2 (CDS2, O95674); CDP-diacylglycerol--glycerol-3-phosphate 3-phosphatidyltransferase, mitochondrial (PGS1, Q32NB8); Phosphatidylglycerophosphatase and protein-tyrosine phosphatase 1 (PTPMT1, Q8WUK0); Cardiolipin synthase (CRLS1, Q9UJA2); Glycerol-3-phosphate acyltransferase

Genes in the diagram:
GPAM

Metabolites:
Coenzyme A; Cytidine monophosphate; Cytidine triphosphate; Dihydroxyacetone phosphate; Glycerol 3-phosphate; Hydrogen Ion; LysoPA(8:0/0:0); NAD; NADH; Octanoyl-CoA; PA(8:0/14:0); PG(16:0/16:0); Phosphate; Pyrophosphate; Tetradecanoyl-CoA ; Water

References:
PMID 16678169, PMID 21173190, PMID 22409430, PMID 18238778, PMID 16460752, PMID 24549054, PMID 7772607, PMID 14702039, PMID 17974005